L-methionine biosynthesis I in Agathobacter rectalis
Subsystem of 39491.0 (lanl/friendlyNets), a genome-scale metabolic model of Agathobacter rectalis. It holds 3 reactions.
The model file names no subsystems; reactions are grouped by the subsystem or pathway that their identifiers have in BiGG, VMH, KEGG or MetaCyc, so a group may be only a fragment of its pathway.

1. rxn42332_c0
   (2R)-2-azaniumyl-4-{[(2R)-2-azaniumyl-2-carboxylatoethyl]sulfanyl}butanoate -> Homocysteine + Dehydroalanine  (cytosol)

2. rxn41492_c0
   Dehydroalanine -> 2-iminiopropanoate  (cytosol)

3. rxn44493_c0
   H2O + 2-iminiopropanoate -> NH3 + Pyruvate  (cytosol)